Cardiolipin Biosynthesis CL(22:5(4Z,7Z,10Z,13Z,16Z)/22:6(4Z,7Z,10Z,13Z,16Z,19Z)/22:5(4Z,7Z,10Z,13Z,16Z)/18:2(9Z,12Z)) (SMP0344562)

Organism: Mus musculus
Category: Metabolite Pathway / Metabolic

Summary:
Cardiolipin (CL) is an important component of the inner mitochondrial membrane where it constitutes about 20% of the total lipid composition. It is essential for the optimal function of numerous enzymes that are involved in mitochondrial energy metabolism (Wikipedia). Cardiolipin biosynthesis occurs mainly in the mitochondria, but there also exists an alternative synthesis route for CDP-diacylglycerol that takes place in the endoplasmic reticulum. This second route may supplement this pathway. All membrane-localized enzymes are coloured dark green in the image. First, dihydroxyacetone phosphate (or glycerone phosphate) from glycolysis is used by the cytosolic enzyme glycerol-3-phosphate dehydrogenase [NAD(+)] to synthesize sn-glycerol 3-phosphate. Second, the mitochondrial outer membrane enzyme glycerol-3-phosphate acyltransferase esterifies an acyl-group to the sn-1 position of sn-glycerol 3-phosphate to form 1-acyl-sn-glycerol 3-phosphate (lysophosphatidic acid or LPA). Third, the enzyme 1-acyl-sn-glycerol-3-phosphate acyltransferase converts LPA into phosphatidic acid (PA or 1,2-diacyl-sn-glycerol 3-phosphate) by esterifying an acyl-group to the sn-2 position of the glycerol backbone. PA is then transferred to the inner mitochondrial membrane to continue cardiolipin synthesis. Fourth, magnesium-dependent phosphatidate cytidylyltransferase catalyzes the conversion of PA into CDP-diacylglycerol. Fifth, CDP-diacylglycerol--glycerol-3-phosphate 3-phosphatidyltransferase synthesizes phosphatidylglycerophosphate (PGP). Sixth, phosphatidylglycerophosphatase and protein-tyrosine phosphatase dephosphorylates PGP to form phosphatidylglycerol (PG). Last, cardiolipin synthase catalyzes the synthesis of cardiolipin by transferring a phosphatidyl group from a second CDP-diacylglycerol to PG. It requires a divalent metal cation cofactor.

References:
PMID 3027100, PMID 3755721, PMID 3015943, PMID 1721057, PMID 16682971, PMID 16141072